Inositol phosphate metabolism in Salmonella enterica subsp enterica serovar Typhimurium str STm4
Subsystem of AGORA2 Salmonella enterica subsp enterica serovar Typhimurium str STm4, a genome-scale metabolic model of Salmonella enterica subsp enterica serovar Typhimurium str STm4, version 2.01. It holds 17 reactions and 22 genes.

1. 1-Phosphatidyl-1D-Myo-Inositol-3, 4-Bisphosphate 4-Phosphohydrolase, EC 3.1.3.66
   H2O + 1-phosphatidyl-1D-myo-inositol 3,4-bisphosphate(5-) => 1-phosphatidyl-1D-myo-inositol 3-phosphate(3-) + phosphate  (cytosol)
   Genes: B574_RS36655
   Rhea 17196; KEGG R07299

2. Phosphatidylinositol-3, 4, 5-Trisphosphate 3-Phosphatase, EC 3.1.3.67
   H2O + 1-phosphatidyl-1D-myo-inositol 3,4-bisphosphate(5-) => 1-phosphatidyl-1D-myo-inositol 4-phosphate(3-) + phosphate  (cytosol)
   Genes: WP_000106848.1

3. ATP:1-phosphatidyl-1D-myo-inositol-4-phosphate 5-phosphotransferase
   ATP + 1-phosphatidyl-1D-myo-inositol 4-phosphate(3-) <=> ADP + H+ + phosphatidylinositol 4,5-bisphosphate  (cytosol)
   Genes: WP_000983569.1 or WP_000818621.1

4. Phosphatidylinositol-3,4,5-trisphosphate 3-phosphohydrolase
   H2O + 1-phosphatidyl-1D-myo-inositol 3,4,5-trisphosphate(7-) <=> phosphatidylinositol 4,5-bisphosphate + phosphate  (cytosol)
   Genes: WP_000948794.1

5. Inositol-1, 3-Bisphosphate 3-Phosphatase, EC 3.1.3.64
   H2O + 1D-myo-Inositol 1,3-bisphosphate => 1D-myo-inositol 1-phosphate(2-) + phosphate  (cytosol)
   Genes: WP_000106848.1
   MetaNetX MNXR101563

6. Myo-Inositol 1-Phosphatase, EC 3.1.3.25
   H2O + 1D-myo-inositol 1-phosphate(2-) => myo-inositol + phosphate  (cytosol)
   Genes: B574_RS48150
   Rhea 27673; KEGG R01185; MetaNetX MNXR101570

7. inositol 2 dehydrogenase, EC 1.1.1.18
   myo-inositol + NAD+ => 2-Inosose + H+ + NADH  (cytosol)
   Genes: WP_000172704.1 or WP_000736098.1
   MetaNetX MNXR3109

8. 2-Inosose dehydratase, EC 4.2.1.44
   2-Inosose => D-2,3-Diketo 4-deoxy-epi-inositol + H2O  (cytosol)
   Genes: B574_RS36760
   MetaNetX MNXR73960

9. D-2,3-Diketo 4-deoxy-epi-inositol dehydratase, EC 3.7.1
   D-2,3-Diketo 4-deoxy-epi-inositol + H2O => 2-deoxy-5-keto-D-gluconic acid + H+  (cytosol)
   Genes: B574_RS36790
   MetaNetX MNXR87216

10. 5-deoxy-glucuronate isomerase (EC 5.3.1.-), EC 5.3.1.30
   5-Deoxy glucuronic acid <=> 2-deoxy-5-keto-D-gluconic acid  (cytosol)
   Genes: WP_000002010.1 or B574_RS36745
   MetaNetX MNXR18179

11. 2-Deoxy-5-Keto-D-gluconate kinase, EC 2.7.1.92
   ATP + 2-deoxy-5-keto-D-gluconic acid => ADP + 6-phosphonato-5-dehydro-2-deoxy-D-gluconate(3-) + H+  (cytosol)
   Genes: B574_RS36785 and (WP_000002010.1 or B574_RS36745)
   MetaNetX MNXR8291

12. D-2,3-Dikety 4-deoxy-epi-inisitol dehydratase, EC 3.7.1.22
   D-2,3-Diketo 4-deoxy-epi-inositol + H2O => 5-Deoxy glucuronic acid + H+  (cytosol)
   Genes: B574_RS36790 or (B574_RS45090 or WP_001098914.1)
   MetaNetX MNXR75503

13. Inositol-1, 4, 5-Trisphosphate 3-Kinase
   ATP + 1D-myo-inositol 1,4,5-trisphosphate(6-) => ADP + H+ + 1D-myo-inositol 1,3,4,5-tetrakisphosphate(8-)  (cytosol)
   Genes: B574_RS47805 or WP_000561681.1
   MetaNetX MNXR101564

14. Inositol-3, 4-Bisphosphate 4-Phosphatase, EC 3.1.3.66
   H2O + 1D-myo-Inositol 3,4-bisphosphate => 1D-myo-inositol 3-phosphate(2-) + phosphate  (cytosol)
   Genes: B574_RS36655
   MetaNetX MNXR100776

15. Myo-Inositol 3-Phosphatase, EC 3.1.3.25
   H2O + 1D-myo-inositol 3-phosphate(2-) => myo-inositol + phosphate  (cytosol)
   Genes: B574_RS48150
   Rhea 30742; KEGG R01187; MetaNetX MNXR101574

16. Myo-Inositol 4-Phosphatase, EC 3.1.3.25
   H2O + 1D-myo-inositol 4-phosphate(2-) => myo-inositol + phosphate  (cytosol)
   Genes: B574_RS48150
   Rhea 30738; KEGG R01186; MetaNetX MNXR101579

17. myo-Inositol-hexakisphosphate 6-phosphohydrolase
   H2O + myo-inositol hexakisphosphate(12-) <=> myo-inositol 1,3,4,5,6-pentakisphosphate(10-) + phosphate  (cytosol)
   Genes: B574_RS37480 or WP_000022915.1 or WP_001132983.1 or B574_RS52355 or B574_RS45900